One subsystem of Path2Models BMID000000140454, a genome-scale metabolic model of Bradyrhizobium japonicum (strain USDA 110): 3 reactions and 9 genes.
The model assigns no subsystems; reactions are grouped by the KEGG pathway of their KEGG reaction, so a group may be only a fragment of its pathway. Arrows are two-way because the pipeline did not curate directions.

1. retinol:NAD+ oxidoreductase, EC 1.1.1.1, 1.1.1.105
   H(+) + NADH(2-) + retinal <-> all-trans-retinol + NAD(+)  (intracellular)
   Genes: bll4101 or bll5655 or bll7898 or blr2780 or blr3675 or blr4874 or blr6070 or blr6215

2. retinol: NADP+ oxidoreductase, EC 1.1.1.-, 1.1.1.105, 1.1.1.300
   H(+) + retinal + NADPH <-> all-trans-retinol + NADP(+)  (intracellular)
   Genes: bll4101 or bll5655 or bll7898 or blr2780 or blr3675 or blr4874 or blr6070 or blr6215

3. retinyl-palmitate palmitohydrolase, EC 3.1.1.-, 3.1.1.1, 3.1.1.13, 3.1.1.21, 3.1.1.3, 3.1.1.64
   H2O + all-trans-retinyl palmitate <-> H(+) + palmitate + all-trans-retinol  (intracellular)
   Genes: MetaCyc_GJEJ_6233_MONOMER

Subsystem: Retinol metabolism